# Phospholipid Biosynthesis CL(18:1(9Z)/15:0cycw5/15:0cycw5/19:0cycw7) (SMP0121842, PW123150)

Organism: Pseudomonas aeruginosa
Category: Metabolic
Propagated by homology from PW001517

## Summary
Phospholipids are membrane components in P. aeruginosa. All phospholipids contain sn-glycerol-3-phosphate esterified with fatty acids at the sn-1 and sn-2 positions. The reaction starts from a glycerone phosphate (dihydroxyacetone phosphate) produced in glycolysis. The glycerone phosphate is transformed into an sn-glycerol 3-phosphate (glycerol 3 phosphate) by NADPH-driven glycerol-3-phosphate dehydrogenase. sn-Glycerol 3-phosphate is transformed to a 1-acyl-sn-glycerol 3-phosphate (lysophosphatidic acid). This can be achieved by an sn-glycerol-3-phosphate acyltransferase that interacts either with a long-chain acyl-CoA or with an acyl-[acp]. The 1-acyl-sn-glycerol 3-phosphate is transformed into a 1,2-diacyl-sn-glycerol 3-phosphate (phosphatidic acid) through a 1-acylglycerol-3-phosphate O-acyltransferase. This compound is then converted into a CPD-diacylglycerol through a CTP phosphatidate cytididyltransferase. CPD-diacylglycerol can be transformed either into an L-1-phosphatidylserine or an L-1-phosphatidylglycerol-phosphate through a phosphatidylserine synthase or a phosphatidylglycerophosphate synthase, respectively. The L-1-phosphatidylserine transforms into L-1-phosphatidylethanolamine through a phosphatidylserine decarboxylase. On the other hand, L-1-phosphatidylglycerol-phosphate gets transformed into an L-1-phosphatidyl-glycerol through a phosphatidylglycerophosphatase. These 2 products combine to produce a cardiolipin and an ethanolamine. The L-1 phosphatidyl-glycerol can also interact with cardiolipin synthase resulting in a glycerol and a cardiolipin.

## Proteins
Cardiolipin synthase A (clsA, B7V5T6); acyl-[acp]; Phosphatidylserine decarboxylase proenzyme (psd, A6VD70); Glycerol-3-phosphate acyltransferase (plsB, B7V2U0)

## Metabolites
9,10-Methylenetetradecanoyl-CoA; CDP-DG(15:0cycw5/19:0cycw7); CDP-DG(18:1(9Z)/15:0cycw5); CL(18:1(9Z)/15:0cycw5/15:0cycw5/19:0cycw7); Carbon dioxide; Coenzyme A; Cytidine monophosphate; Cytidine triphosphate; Dihydroxyacetone phosphate; Ethanolamine; Glycerol; Glycerol 3-phosphate; Hydrogen Ion; L-Serine; LPA(18:1(9Z)/0:0); NADP; NADPH; Oleoyl-CoA; PA(18:1(9Z)/15:0cycw5); PE(18:1(9Z)/15:0cycw5); PG(15:0cycw5/19:0cycw7); PG(18:1(9Z)/15:0cycw5); PGP(15:0cycw5/19:0cycw7); PS(18:1(9Z)/15:0cycw5); Phosphate; Pyrophosphate; Water; a holo-[acyl-carrier protein]

## Reactions and transport
1. Dihydroxyacetone phosphate + Hydrogen Ion + NADPH => NADP + Glycerol 3-phosphate; catalysed by glycerol-3-phosphate dehydrogenase (aerobic); EC 1.1.1.94
2. CDP-DG(15:0cycw5/19:0cycw7) + Glycerol 3-phosphate => Cytidine monophosphate + Hydrogen Ion + PGP(15:0cycw5/19:0cycw7); EC 2.7.8.5
3. Water + PGP(15:0cycw5/19:0cycw7) => PG(15:0cycw5/19:0cycw7) + Phosphate; catalysed by phosphatidylglycerophosphatase
4. PG(15:0cycw5/19:0cycw7) + PG(18:1(9Z)/15:0cycw5) => Glycerol + CL(18:1(9Z)/15:0cycw5/15:0cycw5/19:0cycw7); catalysed by cardiolipin synthase (clsA); EC 2.7.8.-
5. acyl-[acp] + Glycerol 3-phosphate => a holo-[acyl-carrier protein] + LPA(18:1(9Z)/0:0); catalysed by Glycerol-3-phosphate acyltransferase (plsB); EC 2.3.1.15
6. LPA(18:1(9Z)/0:0) + 9,10-Methylenetetradecanoyl-CoA => Coenzyme A + PA(18:1(9Z)/15:0cycw5)
7. PA(18:1(9Z)/15:0cycw5) + Cytidine triphosphate + Hydrogen Ion => CDP-DG(18:1(9Z)/15:0cycw5) + Pyrophosphate
8. CDP-DG(18:1(9Z)/15:0cycw5) + L-Serine => Cytidine monophosphate + Hydrogen Ion + PS(18:1(9Z)/15:0cycw5)
9. Hydrogen Ion + PS(18:1(9Z)/15:0cycw5) => PE(18:1(9Z)/15:0cycw5) + Carbon dioxide; catalysed by Phosphatidylserine decarboxylase proenzyme (psd)
10. PE(18:1(9Z)/15:0cycw5) + PG(15:0cycw5/19:0cycw7) => Ethanolamine + CL(18:1(9Z)/15:0cycw5/15:0cycw5/19:0cycw7)
11. LPA(18:1(9Z)/0:0) + acyl-[acp] => PA(18:1(9Z)/15:0cycw5) + a holo-[acyl-carrier protein]; EC 2.3.1.51
12. Oleoyl-CoA + Glycerol 3-phosphate => Coenzyme A + LPA(18:1(9Z)/0:0); catalysed by Glycerol-3-phosphate acyltransferase (plsB)

## Linked pathways
Glycolysis and Pyruvate Dehydrogenase (SMP0000807) via Dihydroxyacetone phosphate